Path2Models BMID000000142367: Tropane, piperidine and pyridine alkaloid biosynthesis
Organism: Escherichia coli O18:K1:H7 (strain IHE3034 / ExPEC)
5 reactions and 5 genes.
The model assigns no subsystems; reactions are grouped by the KEGG pathway of their KEGG reaction, so a group may be only a fragment of its pathway. Arrows are two-way because the pipeline did not curate directions.

- 2-oxoglutarate + L-phenylalanine <-> keto-phenylpyruvate + L-glutamate in the intracellular. L-Phenylalanine:2-oxoglutarate aminotransferase (EC 2.6.1.1, 2.6.1.24, 2.6.1.42, 2.6.1.5, 2.6.1.57, 2.6.1.58, 2.6.1.60, 2.6.1.7, 2.6.1.9), encoded by ECOK1_4546 or ECOK1_2251 or MetaCyc_GI9T_995_MONOMER or MetaCyc_GI9T_4544_MONOMER.
- pyruvate + L-phenylalanine <-> keto-phenylpyruvate + L-alanine zwitterion in the intracellular. L-phenylalanine:pyruvate aminotransferase (EC 2.6.1.58), encoded by ECOK1_2251 or ECOK1_4546.
- H(+) + L-lysinium(1+) <-> CO(2) + cadaverine in the intracellular. L-lysine carboxy-lyase (cadaverine-forming) (EC 4.1.1.18), encoded by MetaCyc_GI9T_4641_MONOMER.
- H2O + L-lysinium(1+) + NAD(+) <-> H(+) + NADH(2-) + NH4(+) + allysine zwitterion in the intracellular. L-Lysine:NAD+ 6-oxidoreductase (deaminating) (EC 1.4.1.18), no gene assigned.
- H(+) + H2O + L-1-piperideine-6-carboxylate <-> allysine zwitterion in the intracellular. (S)-2-Amino-6-oxohexanoate hydro-lyase (spontaneous) (EC 1.4.1.18), no gene assigned.

Genes: ECOK1_4546, ECOK1_2251, MetaCyc_GI9T_995_MONOMER, MetaCyc_GI9T_4544_MONOMER, MetaCyc_GI9T_4641_MONOMER